Butanoate metabolism in Lactobacillus rhamnosus LRHMDP3
Subsystem of AGORA2 Lactobacillus rhamnosus LRHMDP3, a genome-scale metabolic model of Lactobacillus rhamnosus LRHMDP3, version 2.01. It holds 5 reactions and 5 genes.
Reactions are grouped by the subsystem they have in other AGORA2 strains.

1. acetolactate decarboxylase (ACLDC), EC 4.1.1.5
   (S)-2-Acetolactate + H+ → (R)-Acetoin + CO2  (cytoplasm)
   Genes: LRHMDP3_RS00095 or WP_005717419.1

2. acetoin dehydrogenase complex (ACTNDH), EC 2.3.1.190
   (R)-Acetoin + CoA + NAD+ ⇌ Acetaldehyde + Acetyl-CoA + H+ + NADH  (cytoplasm)

3. R R butanediol dehydrogenase (BTDD_RR), EC 1.1.1.4
   R R 2 3 Butanediol + NAD+ ⇌ (R)-Acetoin + H+ + NADH  (cytoplasm)

4. succinate-semialdehyde dehydrogenase (NAD), reversible (SSALxr), EC 1.2.1.16, 1.2.1.24
   H2O + NAD+ + Succinic semialdehyde ⇌ 2 H+ + NADH + Succinate  (cytoplasm)
   Genes: LRHMDP3_RS00935 or WP_005717235.1 or WP_005716949.1

5. succinate-semialdehyde dehydrogenase (NADP), reversible (SSALyr), EC 1.2.1.16
   H2O + NADP+ + Succinic semialdehyde ⇌ 2 H+ + NADPH + Succinate  (cytoplasm)
   Genes: WP_005717235.1

Genes: LRHMDP3_RS00095, WP_005717419.1, LRHMDP3_RS00935, WP_005717235.1, WP_005716949.1